A KEGG organism pathway
Organism: Mycobacterium marinum E11 (Prokaryotes > Bacteria > Actinomycetota > Mycobacterium)
Derived from the reference map by orthology, which does not show that the pathway is active here.
Only part of this genome's gene assignments is listed here.

## Reaction sequence 1
1) Acetyl-CoA + Oxaloacetate <=> Citrate. Citrate + CoA <=> Acetyl-CoA + H2O + Oxaloacetate (R00351, EC 2.3.3.1, 2.3.3.5). Catalysed by citrate synthase: gltA2 (MMARE11_44650), citA (MMARE11_44680); 2-methylcitrate synthase: gltA1 (MMARE11_13480).
2) Citrate <=> cis-Aconitate. Citrate <=> cis-Aconitate + H2O (R01325, EC 4.2.1.3). Catalysed by aconitate hydratase A / 2-methylisocitrate dehydratase: acn (MMARE11_22040).
3) cis-Aconitate <=> Isocitrate. Isocitrate <=> cis-Aconitate + H2O (R01900, EC 4.2.1.3). Catalysed by aconitate hydratase A / 2-methylisocitrate dehydratase: acn.
4) Isocitrate => Glyoxylate. Isocitrate <=> Succinate + Glyoxylate (R00479, EC 4.1.3.1). Catalysed by isocitrate/methylisocitrate lyase: icl (MMARE11_07420), aceAb (MMARE11_27420).
5) Acetyl-CoA + Glyoxylate <=> (S)-Malate. (S)-Malate + CoA <=> Acetyl-CoA + H2O + Glyoxylate (R00472, EC 2.3.3.9). Catalysed by malate synthase: glcB (MMARE11_26340).
6) (S)-Malate <=> Oxaloacetate. (S)-Malate + NAD+ <=> Oxaloacetate + NADH + H+ (R00342, EC 1.1.1.37). Catalysed by malate dehydrogenase: mdh (MMARE11_40100).

## Reaction sequence 2
1) Propanoyl-CoA => (S)-Methylmalonyl-CoA. ATP + Propanoyl-CoA + HCO3- <=> ADP + Orthophosphate + (S)-Methylmalonyl-CoA (R01859, EC 6.4.1.3). Catalysed by acetyl-CoA/propionyl-CoA/long-chain acyl-CoA carboxylase, biotin carboxylase, biotin carboxyl carrier protein: accA3 (MMARE11_12190); acetyl-CoA/propionyl-CoA carboxylase carboxyl transferase subunit: accD6 (MMARE11_32410); propionyl-CoA/long-chain acyl-CoA carboxylase carboxyl transferase subunit: accD5 (MMARE11_12240).
2) (S)-Methylmalonyl-CoA => (R)-Methylmalonyl-CoA. (R)-Methylmalonyl-CoA <=> (S)-Methylmalonyl-CoA (R02765, EC 5.1.99.1). Catalysed by methylmalonyl-CoA/ethylmalonyl-CoA epimerase: gloA_1 (MMARE11_38850).
3) (R)-Methylmalonyl-CoA <=> Succinyl-CoA (R00833, EC 5.4.99.2). Catalysed by methylmalonyl-CoA mutase: mutA (MMARE11_22240), mutB (MMARE11_22250); methylmalonyl-CoA mutase, N-terminal domain: mcmA2a (MMARE11_46280); methylmalonyl-CoA mutase, C-terminal domain: mcmA2b (MMARE11_46270).

## Further reactions
- Acetyl-CoA => Acetoacetyl-CoA. 2 Acetyl-CoA <=> CoA + Acetoacetyl-CoA (R00238, EC 2.3.1.16, 2.3.1.9). Catalysed by acetyl-CoA C-acetyltransferase: fadA2 (MMARE11_04610), MMARE11_26670, MMARE11_38390, fadA4 (MMARE11_38840), fadA3 (MMARE11_42130), MMARE11_43600, MMARE11_44370, fadA (MMARE11_45030), MMARE11_46180, ltp3 (MMARE11_48180), fadA5 (MMARE11_48430), fadA6_1 (MMARE11_48600).
- (2S)-Ethylmalonyl-CoA <=> (2R)-Ethylmalonyl-CoA (R09979, EC 5.1.99.1). Catalysed by methylmalonyl-CoA/ethylmalonyl-CoA epimerase: gloA_1.
- Hydrogen peroxide => Oxygen. 2 Hydrogen peroxide <=> Oxygen + 2 H2O (R00009, EC 1.11.1.6). Catalysed by catalase: MMARE11_20030, katE (MMARE11_50400).
- Glycine => L-Serine. 5,10-Methylenetetrahydrofolate + Glycine + H2O <=> Tetrahydrofolate + L-Serine (R00945, EC 2.1.2.1). Catalysed by glycine hydroxymethyltransferase: glyA2 (MMARE11_01910), glyA1 (MMARE11_41950).
- Glycine => Ammonia. Glycine + Tetrahydrofolate + NAD+ <=> 5,10-Methylenetetrahydrofolate + Ammonia + CO2 + NADH + H+ (R01221, EC 1.4.1.27). Catalysed by glycine cleavage system P protein (glycine dehydrogenase): gcvB_1 (MMARE11_01940); dihydrolipoyl dehydrogenase: lpd (MMARE11_07350); glycine cleavage system T protein (aminomethyltransferase): gcvT_1 (MMARE11_01930), gcvT (MMARE11_31580); glycine cleavage system H protein: gcvH_1 (MMARE11_01920), gcvH (MMARE11_26240).
- Oxalate => Formate. Oxalate <=> Formate + CO2 (R00522, EC 4.1.1.2). Catalysed by oxalate decarboxylase: MMARE11_28940.
- Formate <=> CO2. Formate + NAD+ <=> H+ + CO2 + NADH (R00519, EC 1.17.1.9). Catalysed by formate dehydrogenase iron-sulfur subunit: hybA (MMARE11_50190).
- Oxalyl-CoA => Formyl-CoA. Oxalyl-CoA <=> Formyl-CoA + CO2 (R01908, EC 4.1.1.8). Catalysed by oxalyl-CoA decarboxylase: oxcA (MMARE11_02880).
- 2-Oxoglutarate + Glyoxylate => 2-Hydroxy-3-oxoadipate. 2-Hydroxy-3-oxoadipate + CO2 <=> 2-Oxoglutarate + Glyoxylate (R00474, EC 2.2.1.5). Catalysed by multifunctional 2-oxoglutarate metabolism enzyme: kgd (MMARE11_40060).
- L-Glutamate => L-Glutamine. ATP + L-Glutamate + Ammonia <=> ADP + Orthophosphate + L-Glutamine (R00253, EC 6.3.1.2). Catalysed by glutamine synthetase: glnA3 (MMARE11_26840), glnA1 (MMARE11_31910), glnA2 (MMARE11_31960), MMARE11_34650.
- D-Glycerate => 2-Phospho-D-glycerate. D-Glycerate + ATP <=> 2-Phospho-D-glycerate + ADP (R08572, EC 2.7.1.165). Catalysed by glycerate 2-kinase: MMARE11_31510.
- Acetate => Acetyl-CoA. ATP + Acetate + CoA <=> AMP + Diphosphate + Acetyl-CoA (R00235, EC 6.2.1.1). Catalysed by acetyl-CoA synthetase: acs_1 (MMARE11_34000), acs (MMARE11_49790).
- N-Formylderivatives => Formate. 10-Formyltetrahydrofolate + H2O <=> Formate + Tetrahydrofolate (R00944, EC 3.5.1.10). Catalysed by formyltetrahydrofolate deformylase: purU (MMARE11_16720).

This pathway is Glyoxylate and dicarboxylate metabolism - Mycobacterium marinum E11.
KEGG pathway mmae00630
Class: Metabolism > Carbohydrate metabolism

## Modules complete in this genome
- Glyoxylate cycle (M00012)
- Propanoyl-CoA metabolism, propanoyl-CoA => succinyl-CoA (M00741)
- Glycine cleavage system (M00621)
